SRR9220459.asm1 (Gibbons-Lab/2021_microbiome_course_data): Alanine and Aspartate Metabolism
Organism: an organism or community that the file does not name
8 reactions and 11 genes.
The model file names no subsystems; reactions are grouped by the subsystem or pathway that their identifiers have in BiGG, VMH, KEGG or MetaCyc, so a group may be only a fragment of its pathway.

reaction | equation | compartment | EC | gene rule | PMID
Alanine racemase | L-Alanine <-> D-Alanine | cytosol | 5.1.1.1 | k141_144_23 or k141_422_96 | -
L-alanine transaminase | 2-Oxoglutarate + L-Alanine <-> L-Glutamate + Pyruvate | cytosol | 2.6.1.2 | k141_178_16 | -
Aspartate transaminase | 2-Oxoglutarate + L-Aspartate <-> L-Glutamate + Oxaloacetate | cytosol | 2.6.1.1 | k141_178_16 or k141_262_35 or k141_454_79 | -
L-asparaginase | L-Asparagine + H2O -> L-Aspartate + Ammonium | cytosol | 3.5.1.1, 3.5.1.38, 3.5.5.4 | k141_285_17 or k141_422_84 | -
Asparagine synthase (glutamine-hydrolysing) | L-Aspartate + ATP + L-Glutamine + H2O -> AMP + L-Asparagine + L-Glutamate + H+ + Diphosphate | cytosol | 6.3.5.4 | k141_285_17 or k141_422_84 | -
Asparagine synthetase | L-Aspartate + ATP + Ammonium -> AMP + L-Asparagine + H+ + Diphosphate | cytosol | 6.3.1.1, 6.3.5.4 | k141_185_13 or k141_285_17 | -
L-aspartate oxidase | L-Aspartate + H2O + O2 -> Hydrogen peroxide + Ammonium + Oxaloacetate | cytosol | 1.4.3.16, 1.4.3.2 | k141_476_7 or k141_51_48 | -
L-aspartase | L-Aspartate -> Fumarate + Ammonium | cytosol | 4.3.1.1 | k141_113_14 | -